BiGGr 300267_13: Membrane Lipid Metabolism
Organism: Shigella dysenteriae Sd197 (genome 300267.13)
43 reactions and 16 genes.

- FAD + stearoyl-CoA(4-) ⇌ FADH2(2-) + trans-2-octadecenoyl-CoA(4-) in the cytosol. Acyl-CoA dehydrogenase (octadecanoyl-CoA), encoded by FGGLJMMG_00260.
- FAD + palmitoyl-CoA(4-) ⇌ FADH2(2-) + (E)-hexadec-2-enoyl-CoA(4-) in the cytosol. Acyl-CoA dehydrogenase (hexadecanoyl-CoA), encoded by FGGLJMMG_00260.
- FAD + lauroyl-CoA(4-) ⇌ trans-dodec-2-enoyl-CoA(4-) + FADH2(2-) in the cytosol. Acyl-CoA dehydrogenase (dodecanoyl-CoA), encoded by FGGLJMMG_00260.
- (S)-3-hydroxylauroyl-CoA(4-) ⇌ trans-dodec-2-enoyl-CoA(4-) + H2O in the cytosol. 3-hydroxyacyl-CoA dehydratase (3-hydroxydodecanoyl-CoA) (EC 4.2.1.17, 4.2.1.74), encoded by FGGLJMMG_02786 or FGGLJMMG_04235.
- FAD + octanoyl-CoA(4-) ⇌ FADH2(2-) + trans-oct-2-enoyl-CoA(4-) in the cytosol. Acyl-CoA dehydrogenase (octanoyl-CoA), encoded by FGGLJMMG_00260.
- FAD + hexanoyl-CoA(4-) ⇌ FADH2(2-) + trans-hex-2-enoyl-CoA(4-) in the cytosol. Acyl-CoA dehydrogenase (hexanoyl-CoA), encoded by FGGLJMMG_00260.
- FAD + decanoyl-CoA(4-) ⇌ trans-dec-2-enoyl-CoA(4-) + FADH2(2-) in the cytosol. Acyl-CoA dehydrogenase (decanoyl-CoA), encoded by FGGLJMMG_00260.
- (S)-3-hydroxydecanoyl-CoA(4-) ⇌ trans-dec-2-enoyl-CoA(4-) + H2O in the cytosol. 3-hydroxyacyl-CoA dehydratase (3-hydroxydecanoyl-CoA) (EC 4.2.1.17, 4.2.1.74), encoded by FGGLJMMG_02786 or FGGLJMMG_04235.
- FAD + myristoyl-CoA(4-) ⇌ FADH2(2-) + trans-tetradec-2-enoyl-CoA(4-) in the cytosol. Acyl-CoA dehydrogenase (tetradecanoyl-CoA), encoded by FGGLJMMG_00260.
- crotonoyl-CoA(4-) + FADH2(2-) → FAD + butyryl-CoA(4-) in the cytosol. Acyl-CoA dehydrogenase (butanoyl-CoA), encoded by FGGLJMMG_01946.
- acetyl-CoA(4-) + butyryl-CoA(4-) ⇌ 3-oxohexanoyl-CoA(4-) + coenzyme A(4-) in the cytosol. acetyl-CoA C-acyltransferase (butanoyl-CoA) (r) (EC 2.3.1.16, 2.3.1.9), encoded by FGGLJMMG_02787 or FGGLJMMG_04236.
- 3-oxohexanoyl-CoA(4-) + hydron + NADH(2-) ⇌ (S)-3-hydroxyhexanoyl-CoA(4-) + NAD(1-) in the cytosol. 3-hydroxyacyl-CoA dehydrogenase (3-oxohexanoyl-CoA) (EC 1.1.1.211, 1.1.1.35), encoded by FGGLJMMG_04235 or FGGLJMMG_02786.
- (S)-3-hydroxyhexanoyl-CoA(4-) ⇌ H2O + trans-hex-2-enoyl-CoA(4-) in the cytosol. 3-hydroxyacyl-CoA dehydratase (3-hydroxyhexanoyl-CoA) (EC 4.2.1.17, 4.2.1.74), encoded by FGGLJMMG_02786 or FGGLJMMG_04235.
- 3-oxotetradecanoyl-CoA(4-) + hydron + NADH(2-) ⇌ (S)-3-hydroxytetradecanoyl-CoA(4-) + NAD(1-) in the cytosol. 3-hydroxyacyl-CoA dehydrogenase (3-oxotetradecanoyl-CoA) (EC 1.1.1.211, 1.1.1.35), encoded by FGGLJMMG_04235 or FGGLJMMG_02786.
- (S)-3-hydroxytetradecanoyl-CoA(4-) ⇌ H2O + trans-tetradec-2-enoyl-CoA(4-) in the cytosol. 3-hydroxyacyl-CoA dehydratase (3-hydroxytetradecanoyl-CoA) (EC 4.2.1.17, 4.2.1.74), encoded by FGGLJMMG_02786 or FGGLJMMG_04235.
- (9Z)-myristoleoyl-CoA(4-) ⇌ trans-tetradec-2-enoyl-CoA(4-) in the cytosol. 3-cis-2-trans-enoyl-CoA isomerase (EC 5.3.3.8), encoded by FGGLJMMG_04235.
- 3-oxodecanoyl-CoA(4-) + hydron + NADH(2-) ⇌ (S)-3-hydroxydecanoyl-CoA(4-) + NAD(1-) in the cytosol. 3-hydroxyacyl-CoA dehydrogenase (3-oxodecanoyl-CoA) (EC 1.1.1.211, 1.1.1.35), encoded by FGGLJMMG_04235 or FGGLJMMG_02786.
- 3-oxolauroyl-CoA(4-) + hydron + NADH(2-) ⇌ (S)-3-hydroxylauroyl-CoA(4-) + NAD(1-) in the cytosol. 3-hydroxyacyl-CoA dehydrogenase (3-oxododecanoyl-CoA) (EC 1.1.1.211, 1.1.1.35), encoded by FGGLJMMG_04235 or FGGLJMMG_02786.
- 3-oxopalmitoyl-CoA(4-) + hydron + NADH(2-) ⇌ (S)-3-hydroxypalmitoyl-CoA(4-) + NAD(1-) in the cytosol. 3-hydroxyacyl-CoA dehydrogenase (3-oxohexadecanoyl-CoA) (EC 1.1.1.211, 1.1.1.35), encoded by FGGLJMMG_02786 or FGGLJMMG_04235.
- (S)-3-hydroxypalmitoyl-CoA(4-) ⇌ H2O + (E)-hexadec-2-enoyl-CoA(4-) in the cytosol. 3-hydroxyacyl-CoA dehydratase (3-hydroxyhexadecanoyl-CoA) (EC 4.2.1.17, 4.2.1.74), encoded by FGGLJMMG_02786 or FGGLJMMG_04235.
- palmitoleoyl-CoA(4-) ⇌ (E)-hexadec-2-enoyl-CoA(4-) in the cytosol. 3-cis-2-trans-enoyl-CoA isomerase (EC 5.3.3.8), encoded by FGGLJMMG_04235.
- acetoacetyl-CoA(4-) + hydron + NADH(2-) ⇌ (S)-3-hydroxybutanoyl-CoA(4-) + NAD(1-) in the cytosol. 3-hydroxyacyl-CoA dehydrogenase (acetoacetyl-CoA) (EC 1.1.1.35), encoded by FGGLJMMG_04235 or FGGLJMMG_02786.
- (S)-3-hydroxybutanoyl-CoA(4-) ⇌ crotonoyl-CoA(4-) + H2O in the cytosol. 3-hydroxyacyl-CoA dehydratase (3-hydroxybutanoyl-CoA) (EC 4.2.1.150, 4.2.1.17, 4.2.1.55), encoded by FGGLJMMG_02786 or FGGLJMMG_04235.
- 3-oxooctanoyl-CoA(4-) + hydron + NADH(2-) ⇌ (S)-3-hydroxyoctanoyl-CoA(4-) + NAD(1-) in the cytosol. 3-hydroxyacyl-CoA dehydrogenase (3-oxooctanoyl-CoA) (EC 1.1.1.211, 1.1.1.35), encoded by FGGLJMMG_04235 or FGGLJMMG_02786.
- (S)-3-hydroxyoctanoyl-CoA(4-) ⇌ H2O + trans-oct-2-enoyl-CoA(4-) in the cytosol. 3-hydroxyacyl-CoA dehydratase (3-hydroxyoctanoyl-CoA) (EC 4.2.1.17, 4.2.1.74), encoded by FGGLJMMG_02786 or FGGLJMMG_04235.
- 3-oxooctadecanoyl-CoA(4-) + hydron + NADH(2-) ⇌ (3S)-3-hydroxyoctadecanoyl-CoA(4-) + NAD(1-) in the cytosol. 3-hydroxyacyl-CoA dehydrogenase (3-oxooctadecanoyl-CoA), peroxisomal (EC 1.1.1.35), encoded by FGGLJMMG_04235 or FGGLJMMG_02786.
- (3S)-3-hydroxyoctadecanoyl-CoA(4-) ⇌ H2O + trans-2-octadecenoyl-CoA(4-) in the cytosol. 3-hydroxyacyl-CoA dehydratase (3-hydroxyoctadecanoyl-CoA) (EC 4.2.1.134, 4.2.1.17), encoded by FGGLJMMG_02786 or FGGLJMMG_04235.
- oleoyl-CoA(4-) ⇌ trans-2-octadecenoyl-CoA(4-) in the cytosol. 3-cis-2-trans-enoyl-CoA isomerase (EC 5.3.3.8), encoded by FGGLJMMG_04235.
- Acyl carrier protein + malonyl-CoA(5-) ⇌ Malonyl-[acyl-carrier protein] + coenzyme A(4-) in the cytosol. Malonyl-CoA-ACP transacylase, encoded by FGGLJMMG_02245 and FGGLJMMG_02247.
- Acetyl-ACP + Malonyl-[acyl-carrier protein] + hydron → Acyl carrier protein + Acetoacetyl-ACP + CO2 in the cytosol. Beta-ketoacyl-ACP synthase, encoded by FGGLJMMG_02764 or FGGLJMMG_02244.
- Acyl carrier protein + acetyl-CoA(4-) ⇌ Acetyl-ACP + coenzyme A(4-) in the cytosol. Acetyl-CoA ACP transacylase, encoded by FGGLJMMG_02245 and FGGLJMMG_02248.
- acetyl-CoA(4-) + myristoyl-CoA(4-) ⇌ 3-oxopalmitoyl-CoA(4-) + coenzyme A(4-) in the cytosol. acetyl-CoA C-acyltransferase (tetradecanoyl-CoA) (r), encoded by FGGLJMMG_02787 or FGGLJMMG_04236.
- acetyl-CoA(4-) + hexanoyl-CoA(4-) ⇌ 3-oxooctanoyl-CoA(4-) + coenzyme A(4-) in the cytosol. acetyl-CoA C-acyltransferase (hexanoyl-CoA) (r) (EC 2.3.1.9), encoded by FGGLJMMG_02787 or FGGLJMMG_04236.
- acetyl-CoA(4-) + octanoyl-CoA(4-) ⇌ 3-oxodecanoyl-CoA(4-) + coenzyme A(4-) in the cytosol. acetyl-CoA C-acyltransferase (octanoyl-CoA) (r) (EC 2.3.1.16, 2.3.1.9), encoded by FGGLJMMG_02787 or FGGLJMMG_04236.
- acetyl-CoA(4-) + decanoyl-CoA(4-) ⇌ 3-oxolauroyl-CoA(4-) + coenzyme A(4-) in the cytosol. acetyl-CoA C-acyltransferase (decanoyl-CoA) (r) (EC 2.3.1.9), encoded by FGGLJMMG_04236 or FGGLJMMG_02787.
- acetyl-CoA(4-) + lauroyl-CoA(4-) ⇌ 3-oxotetradecanoyl-CoA(4-) + coenzyme A(4-) in the cytosol. acetyl-CoA C-acyltransferase (dodecanoyl-CoA) (r), encoded by FGGLJMMG_02787 or FGGLJMMG_04236.
- 2 acetyl-CoA(4-) ⇌ acetoacetyl-CoA(4-) + coenzyme A(4-) in the cytosol. acetyl-CoA C-acetyltransferase (EC 2.3.1.9), encoded by FGGLJMMG_02787 or FGGLJMMG_04236.
- 3-oxooctadecanoyl-CoA(4-) + coenzyme A(4-) ⇌ acetyl-CoA(4-) + palmitoyl-CoA(4-) in the cytosol. acetyl-CoA acyltransferase (hexadecanoyl-CoA), (r), encoded by FGGLJMMG_02787 or FGGLJMMG_04236.
- acetyl-CoA(4-) + ATP(4-) + hydrogencarbonate → ADP(3-) + hydron + malonyl-CoA(5-) + phosphate in the cytosol. acetyl-CoA carboxylase (EC 6.4.1.2), encoded by FGGLJMMG_02757 and FGGLJMMG_03738 and FGGLJMMG_03739 and FGGLJMMG_00211.
- Malonyl-[acyl-carrier protein] + hydron → Acetyl-ACP + CO2 in the cytosol. Malonyl-ACP decarboxylase, encoded by FGGLJMMG_02764.
- Malonyl-[acyl-carrier protein] + acetyl-CoA(4-) + hydron → Acetoacetyl-ACP + CO2 + coenzyme A(4-) in the cytosol. Beta-ketoacyl-ACP synthase (2), encoded by FGGLJMMG_02248.
- acetyl-CoA(4-) + oxalate(2-) ⇌ acetate + oxalyl-CoA(5-) in the cytosol. acetyl-CoA:oxalate CoA-transferase, encoded by FGGLJMMG_02818.
- FAD + butyryl-CoA(4-) → crotonoyl-CoA(4-) + FADH2(2-) in the cytosol. Acyl-CoA dehydrogenase (butanoyl-CoA), encoded by FGGLJMMG_00260.